Ubiquinone and other terpenoid-quinone biosynthesis in Clostridium sp. CAG:269
Subsystem of 1262788.0 (lanl/friendlyNets), a genome-scale metabolic model of Clostridium sp. CAG:269. It holds 10 reactions.
The model file names no subsystems; reactions are grouped by the subsystem or pathway that their identifiers have in BiGG, VMH, KEGG or MetaCyc, so a group may be only a fragment of its pathway.

1. all-trans-octaprenyl-diphosphate:4-hydroxybenzoate 3-octaprenyltransferase, EC 2.5.1.-, 2.5.1.39
   4-Hydroxybenzoate + Farnesylfarnesylgeraniol → 3-Octaprenyl-4-hydroxybenzoate + PPi + H+  (cytosol)

2. Chorismate hydroxymutase, EC 5.4.4.2, 5.4.99.6
   Chorismate → Isochorismate  (cytosol)

3. 2-succinyl-5-enolpyruvyl-6-hydroxy-3-cyclohexene-1-carboxylate synthase, EC 2.2.1.9
   Isochorismate + 2-Oxoglutarate + H+ → CO2 + 2-Succinyl-5-enolpyruvyl-6-hydroxy-3-cyclohexene-1-carboxylate  (cytosol)

4. 2-succinyl-6-hydroxy-2,4-cyclohexadiene-1-carboxylate synthase, EC 4.2.99.20
   2-Succinyl-5-enolpyruvyl-6-hydroxy-3-cyclohexene-1-carboxylate → SHCHC + Pyruvate  (cytosol)

5. (1R,6R)-6-hydroxy-2-succinylcyclohexa-2,4-diene-1-carboxylate hydrolyase (2-succinylbenzoate-forming), EC 4.2.1.113
   SHCHC → H2O + Succinylbenzoate  (cytosol)

6. O-Succinylbenzoate:CoA ligase (AMP-forming), EC 6.2.1.26
   Succinylbenzoate + ATP + CoA → PPi + AMP + H+ + Succinylbenzoyl-CoA  (cytosol)

7. rxn03396, EC 1.14.13.-
   2-Octaprenyl-6-methoxyphenol + NADPH + O2 → H2O + NADP + H+ + 2-Octaprenyl-6-methoxy-1,4-benzoquinone  (cytosol)

8. rxn03397_c0, EC 2.1.1.201
   2-Octaprenyl-6-methoxy-1,4-benzoquinone + S-Adenosyl-L-methionine → 2-Octaprenyl-3-methyl-6-methoxy-1,4-benzoquinone + S-Adenosyl-homocysteine + H+  (cytosol)

9. 2-Octaprenyl-3-methyl-6-methoxy-1,4-benzoquinone ,NADPH2:oxygen oxidoreductase, EC 1.14.13.-
   O2 + NADPH + H+ + 2-Octaprenyl-3-methyl-6-methoxy-1,4-benzoquinone → H2O + NADP + 2-Octaprenyl-3-methyl-5-hydroxy-6-methoxy-1,4-benzoquinone  (cytosol)

10. 3-demethylubiquinone-9 3-o-methyltransferase, EC 2.1.1.64
   2-Octaprenyl-3-methyl-5-hydroxy-6-methoxy-1,4-benzoquinone + S-Adenosyl-L-methionine → S-Adenosyl-homocysteine + H+ + Ubiquinone-8  (cytosol)